One subsystem of The Consensus Genome-Scale Metabolic Model of Yeast (cumbof/muODE), a genome-scale metabolic model of Saccharomyces cerevisiae S288C: 66 reactions and 36 genes.

1. carbamoyl-phosphate synthase (glutamine-hydrolysing), EC 2.1.3.2, 6.3.5.5
   2 ATP + bicarbonate + H2O + L-glutamine => 2 ADP + carbamoyl phosphate + 2 H+ + L-glutamate + phosphate  (cytoplasm)
   Genes: URA2 [YJL130C] or (CPA2 [YJR109C] and CPA1 [YOR303W])

2. aspartate carbamoyltransferase, EC 2.1.3.2, 6.3.5.5
   carbamoyl phosphate + L-aspartate => H+ + N-carbamoyl-L-aspartate + phosphate  (cytoplasm)
   Genes: URA2 [YJL130C]

3. dihydroorotase, EC 3.5.2.3
   (S)-dihydroorotate + H2O <=> H+ + N-carbamoyl-L-aspartate  (cytoplasm)
   Genes: URA4 [YLR420W]
   Evidence: PMID 2897615

4. dCMP deaminase, EC 3.5.4.12
   dCMP + H+ + H2O <=> ammonium + dUMP  (cytoplasm)
   Genes: DCD1 [YHR144C]

5. thymidylate synthase, EC 2.1.1.45
   5,10-methylenetetrahydrofolate + dUMP => dihydrofolic acid + dTMP  (cytoplasm)
   Genes: CDC21 [YOR074C]

6. dTMP kinase, EC 2.7.4.9
   ATP + dTMP => ADP + dTDP  (cytoplasm)
   Genes: CDC8 [YJR057W]

7. nucleoside diphosphate kinase, EC 2.7.4.6
   ATP + dTDP => ADP + dTTP  (cytoplasm)
   Genes: YNK1 [YKL067W]

8. 5'-nucleotidase (dTMP)
   dTMP + H2O => phosphate + thymidine  (cytoplasm)
   Genes: YGK1 [YGL101W] or YBR242W

9. thymidine kinase (ATP:thymidine)
   ATP + thymidine => ADP + dTMP + H+  (cytoplasm)

10. uridylate kinase (dUMP), EC 2.7.4.14
   ATP + dUMP => ADP + dUDP  (cytoplasm)
   Genes: URA6 [YKL024C]

11. nucleoside diphosphate kinase, EC 2.7.4.6
   ATP + dUDP <=> ADP + dUTP  (cytoplasm)
   Genes: YNK1 [YKL067W]

12. dUTP diphosphatase, EC 3.6.1.23
   dUTP + H2O => diphosphate + dUMP + H+  (cytoplasm)
   Genes: HAM1 [YJR069C] or DUT1 [YBR252W]

13. 5'-nucleotidase (dUMP)
   dUMP + H2O => 2'-deoxyuridine + phosphate  (cytoplasm)

14. deoxyuridine kinase (ATP:deoxyuridine)
   2'-deoxyuridine + ATP => ADP + dUMP + H+  (cytoplasm)

15. dihydoorotic acid dehydrogenase, EC 1.3.98.1
   (S)-dihydroorotate + fumarate => orotate + succinate  (cytoplasm)
   Genes: URA1 [YKL216W]
   Evidence: PMID 1409592

16. orotate phosphoribosyltransferase, EC 2.4.2.10
   diphosphate + orotidine 5'-(dihydrogen phosphate) <=> orotate + PRPP  (cytoplasm)
   Genes: URA5 [YML106W] or URA10 [YMR271C]

17. uracil phosphoribosyltransferase, EC 2.4.2.9
   PRPP + uracil => diphosphate + UMP  (cytoplasm)
   Genes: FUR1 [YHR128W]

18. UMP kinase, EC 2.7.4.14
   ATP + UMP => ADP + UDP  (cytoplasm)
   Genes: URA6 [YKL024C]

19. nucleoside diphosphatase, EC 3.6.1.5
   H2O + UDP => H+ + phosphate + UMP  (cytoplasm)
   Genes: YND1 [YER005W]
   Evidence: PMID 10409709

20. nucleoside diphosphatase, EC 3.6.1.42
   H2O + UDP => H+ + phosphate + UMP  (Golgi)
   Genes: GDA1 [YEL042W]

21. nucleoside-diphosphate kinase (ATP:UDP), EC 2.7.4.6
   ATP + UDP => ADP + UTP  (cytoplasm)
   Genes: YNK1 [YKL067W]

22. CTP synthase (glutamine), EC 6.3.4.2
   ATP + H2O + L-glutamine + UTP => ADP + CTP + 2 H+ + L-glutamate + phosphate  (cytoplasm)
   Genes: URA7 [YBL039C] or URA8 [YJR103W]

23. nucleoside triphosphatase, EC 3.6.1.5
   CTP + H2O => CDP + H+ + phosphate  (cytoplasm)
   Genes: YND1 [YER005W]

24. nucleoside diphosphatase, EC 3.6.1.5
   CDP + H2O => CMP + H+ + phosphate  (cytoplasm)
   Genes: YND1 [YER005W]

25. nucleoside diphosphate kinase, EC 2.7.4.6
   ATP + CDP => ADP + CTP  (cytoplasm)
   Genes: YNK1 [YKL067W]

26. ribonucleoside-triphosphate reductase (CTP)
   CTP + H+ + TRX1 => dCTP + H2O + TRX1 disulphide  (cytoplasm)
   Genes: TRX2 [YGR209C]
   Note: alternative MetaNetX ID MNXR137378 (PR #220) | model.S(601,742) curated (PR #222)

27. dCTP deaminase, EC 3.5.4.12
   dCTP + H+ + H2O => ammonium + dUTP  (cytoplasm)
   Genes: DCD1 [YHR144C]

28. ribonucleotide reductase, EC 1.17.4.1
   CDP + H+ + TRX1 => dCDP + H2O + TRX1 disulphide  (cytoplasm)
   Genes: RNR1 [YER070W] or RNR4 [YGR180C] or RNR3 [YIL066C] or RNR2 [YJL026W]
   Note: alternative MetaNetX ID MNXR137339 (PR #220) | model.S(601,747) curated (PR #222)

29. nucleoside diphosphate kinase, EC 2.7.4.6
   ATP + dCDP => ADP + dCTP  (cytoplasm)
   Genes: YNK1 [YKL067W]

30. cytidylate kinase (dCMP)
   ATP + dCMP <=> ADP + dCDP  (cytoplasm)
   Genes: URA6 [YKL024C]

31. CTP synthase (NH3), EC 6.3.4.2
   ammonium + ATP + UTP => ADP + CTP + 2 H+ + phosphate  (cytoplasm)
   Genes: URA7 [YBL039C] or URA8 [YJR103W]

32. nucleoside triphosphatase, EC 3.6.1.5
   H2O + UTP => H+ + phosphate + UDP  (cytoplasm)
   Genes: YND1 [YER005W]
   Evidence: PMID 10409709

33. ribonucleoside-triphosphate reductase (UTP)
   H+ + UTP + TRX1 => dUTP + H2O + TRX1 disulphide  (cytoplasm)
   Genes: TRX2 [YGR209C]
   Note: alternative MetaNetX ID MNXR137379 (PR #220) | model.S(601,744) curated (PR #222)

34. orotidine-5'-phosphate decarboxylase, EC 4.1.1.23
   H+ + orotidine 5'-(dihydrogen phosphate) => CO2 + UMP  (cytoplasm)
   Genes: URA3 [YEL021W]

35. ribonucleotide reductase, EC 1.17.4.1
   CDP + H+ + TRX1 => dCDP + H2O + TRX1 disulphide  (nucleus)
   Genes: RNR1 [YER070W] or RNR4 [YGR180C] or RNR3 [YIL066C] or RNR2 [YJL026W]
   Note: alternative MetaNetX ID MNXR137339 (PR #220) | model.S(607,748) curated (PR #222)

36. UMP kinase, EC 2.7.4.14
   ATP + UMP => ADP + UDP  (nucleus)
   Genes: URA6 [YKL024C]

37. uridylate kinase (dUMP), EC 2.7.4.14
   ATP + dUMP => ADP + dUDP  (nucleus)
   Genes: URA6 [YKL024C]

38. 5'-nucleotidase (dCMP)
   dCMP + H2O => deoxycytidine + phosphate  (cytoplasm)
   Genes: YGK1 [YGL101W] or YBR242W

39. deoxycytidine deaminase, EC 3.5.4.5
   deoxycytidine + H+ + H2O => 2'-deoxyuridine + ammonium  (cytoplasm)
   Genes: CDD1 [YLR245C]

40. CMP nucleosidase
   CMP + H2O => cytosine + ribose-5-phosphate  (cytoplasm)

41. cytosine deaminase, EC 3.5.4.1
   cytosine + H+ + H2O => ammonium + uracil  (cytoplasm)
   Genes: FCY1 [YPR062W]

42. yUMP synthetase, EC 5.4.99.-, 5.4.99.25, 5.4.99.44, 5.4.99.45
   ribose-5-phosphate + uracil <=> H2O + pseudouridine 5'-phosphate  (cytoplasm)
   Genes: DEG1 [YFL001W] or PUS2 [YGL063W] or PUS4 [YNL292W] or PUS1 [YPL212C]

43. pyrimidine-nucleoside phosphorylase (uracil)
   phosphate + uridine <=> alpha-D-ribose 1-phosphate(2-) + uracil  (cytoplasm)

44. cytidylate kinase (CMP)
   ATP + CMP => ADP + CDP  (cytoplasm)
   Genes: URA6 [YKL024C]

45. alkaline phosphatase, EC 3.1.3.-
   H2O + uridine 2'-phosphate => phosphate + uridine  (cytoplasm)
   Note: added after the Biolog update (PR #149); rhea:37355;uridine 2'-phosphate_P Source

46. uridine kinase (ATP:uridine), EC 2.7.1.48
   ATP + uridine => ADP + H+ + UMP  (cytoplasm)
   Genes: DAS2 [YDR020C] or URK1 [YNR012W]

47. uridine kinase (GTP:uridine), EC 2.7.1.48
   GTP + uridine => GDP + H+ + UMP  (cytoplasm)
   Genes: DAS2 [YDR020C] or URK1 [YNR012W]

48. uridine hydrolase, EC 3.2.2.3
   H2O + uridine => D-ribose + uracil  (cytoplasm)
   Genes: URH1 [YDR400W]
   Evidence: PMID 23670538

49. Uridine 3'-monophosphate phosphohydrolase, EC 3.1.3.6
   H2O + 3'-UMP => phosphate + uridine  (cytoplasm)
   Note: added after the Biolog update (PR #149); rhea:27890;3'-UMP_P Source

50. alkaline phosphatase, EC 3.1.3.-
   H2O + cytidine 2'-phosphate => cytidine + phosphate  (cytoplasm)
   Note: added after the Biolog update (PR #149); rhea:37351;cytidine 2'-phosphate_P Source

51. cytidine deaminase, EC 3.5.4.5
   cytidine + H+ + H2O => ammonium + uridine  (cytoplasm)
   Genes: CDD1 [YLR245C]

52. cytidine kinase (GTP), EC 2.7.1.48
   cytidine + GTP => CMP + GDP + H+  (cytoplasm)
   Genes: URK1 [YNR012W]

53. cytidine kinase (ATP), EC 2.7.1.48
   ATP + cytidine => ADP + CMP + H+  (cytoplasm)
   Genes: URK1 [YNR012W] or DAS2 [YDR020C]
   Note: New rxns from databases curation (PR #304)

54. cytidine nucleosidase, EC 3.2.2.3
   cytidine + H2O => cytosine + D-ribose  (cytoplasm)
   Genes: URH1 [YDR400W]
   Note: New rxns from databases curation (PR #304)

55. deoxynucleotide 3'-phosphatase, EC 3.1.3.34
   H2O + thymidine 3'-monophosphate => phosphate + thymidine  (cytoplasm)
   Note: added after the Biolog update (PR #149); rhea:37247;thymidine 3'-monophosphate_P Source

56. nucleotide-specific phosphatase (thymidine 5'-monophosphate)
   H2O + thymidine 5'-monophosphate => phosphate + thymidine  (cytoplasm)
   Note: added after the Biolog update (PR #149); thymidine 5'-monophosphate_P Source

57. 5-methylcytosine deaminase, EC 3.5.4.1
   H+ + H2O + 5-methylcytosine => ammonium + thymine  (cytoplasm)
   Genes: FCY1 [YPR062W]
   Note: New rxns from databases curation (PR #304)

58. nucleoside diphosphate kinase, EC 2.7.4.6
   ATP + CDP => ADP + CTP  (mitochondrion)
   Genes: YNK1 [YKL067W]
   Note: New rxns from databases curation (PR #304)

59. nucleoside diphosphate kinase, EC 2.7.4.6
   ATP + dADP => ADP + dATP  (mitochondrion)
   Genes: YNK1 [YKL067W]
   Note: New rxns from databases curation (PR #304)

60. nucleoside diphosphate kinase, EC 2.7.4.6
   ATP + dCDP => ADP + dCTP  (mitochondrion)
   Genes: YNK1 [YKL067W]
   Note: New rxns from databases curation (PR #304)

61. nucleoside diphosphate kinase, EC 2.7.4.6
   ATP + dGDP => ADP + dGTP  (mitochondrion)
   Genes: YNK1 [YKL067W]
   Note: New rxns from databases curation (PR #304)

62. nucleoside diphosphate kinase, EC 2.7.4.6
   ATP + dTDP => ADP + dTTP  (mitochondrion)
   Genes: YNK1 [YKL067W]
   Note: New rxns from databases curation (PR #304)

63. nucleoside diphosphate kinase, EC 2.7.4.6
   ATP + GDP => ADP + GTP  (mitochondrion)
   Genes: YNK1 [YKL067W]
   Note: New rxns from databases curation (PR #304)

64. nucleoside diphosphate kinase, EC 2.7.4.6
   ATP + IDP => ADP + ITP  (mitochondrion)
   Genes: YNK1 [YKL067W]
   Note: New rxns from databases curation (PR #304)

65. nucleoside diphosphate kinase, EC 2.7.4.6
   ATP + dIDP <=> ADP + dITP  (mitochondrion)
   Genes: YNK1 [YKL067W]
   Note: New rxns from databases curation (PR #304)

66. nucleoside diphosphate kinase, EC 2.7.4.6
   ATP + dUDP <=> ADP + dUTP  (mitochondrion)
   Genes: YNK1 [YKL067W]
   Note: New rxns from databases curation (PR #304)

Subsystem: Pyrimidine metabolism